Aminoacyl-tRNA biosynthesis - rtea
KEGG pathway rtea00970
Organism: rtea
Derived from the reference map by orthology, which does not show that the pathway is active here.
Class: Genetic Information Processing > Translation

Reactions
* L-Asparaginyl-tRNA(Asn) => L-Aspartyl-tRNA(Asn). L-Asparaginyl-tRNA(Asn) + L-Glutamate + Orthophosphate + ADP <=> L-Aspartyl-tRNA(Asn) + L-Glutamine + ATP + H2O (R04212, EC 6.3.5.6). Catalysed by aspartyl-tRNA(Asn)/glutamyl-tRNA(Gln) amidotransferase subunit B: gatB (HK414_25355); aspartyl-tRNA(Asn)/glutamyl-tRNA(Gln) amidotransferase subunit C: gatC (HK414_25365).
* Glutaminyl-tRNA => L-Glutamyl-tRNA(Gln). Glutaminyl-tRNA + L-Glutamate + Orthophosphate + ADP <=> L-Glutamyl-tRNA(Gln) + L-Glutamine + ATP + H2O (R03905, EC 6.3.5.7). Catalysed by aspartyl-tRNA(Asn)/glutamyl-tRNA(Gln) amidotransferase subunit B: gatB; aspartyl-tRNA(Asn)/glutamyl-tRNA(Gln) amidotransferase subunit C: gatC.
* Glycine => Glycyl-tRNA(Gly). ATP + Glycine + tRNA(Gly) <=> AMP + Diphosphate + Glycyl-tRNA(Gly) (R03654, EC 6.1.1.14). Catalysed by glycyl-tRNA synthetase alpha chain: glyQ (HK414_24805); glycyl-tRNA synthetase beta chain: HK414_24800.

Other genes on the map
* HK414_08215: tRNA-Ala [K14218]
* HK414_24875: tRNA-Ala [K14218]
* HK414_09155: tRNA-Ala [K14218]
* HK414_04510: tRNA-Arg [K14219]
* HK414_02720: tRNA-Arg [K14219]
* HK414_03910: tRNA-Arg [K14219]
* HK414_13405: tRNA-Arg [K14219]
* HK414_13075: tRNA-Asn [K14220]
* HK414_08225: tRNA-Asp [K14221]
* HK414_11195: tRNA-Cys [K14222]
* HK414_04415: tRNA-Gln [K14223]
* HK414_08220: tRNA-Glu [K14224]
* HK414_11190: tRNA-Gly [K14225]
* HK414_11200: tRNA-Gly [K14225]
* HK414_10620: tRNA-Gly [K14225]
* HK414_02495: tRNA-OTHER [K14225]
* HK414_17450: tRNA-His [K14226]
* HK414_24895: tRNA-Ile [K14227]
* HK414_07695: tRNA-Leu [K14228]
* HK414_12390: tRNA-Leu [K14228]
* HK414_19180: tRNA-Leu [K14228]
* HK414_11165: tRNA-Leu [K14228]
* HK414_05640: tRNA-Leu [K14228]
* HK414_11205: tRNA-Leu [K14228]
* HK414_13890: tRNA-Lys [K14229]
* HK414_09150: tRNA-Lys [K14229]
* HK414_26675: tRNA-Met [K14230]
* HK414_03670: tRNA-Met [K14230]
* HK414_04475: tRNA-Ile [K14230]
* HK414_02595: tRNA-Phe [K14231]
* HK414_20705: tRNA-Pro [K14232]
* HK414_16790: tRNA-Pro [K14232]
* HK414_13375: tRNA-Pro [K14232]
* HK414_14870: tRNA-Ser [K14233]
* HK414_04635: tRNA-Ser [K14233]
* HK414_06205: tRNA-Ser [K14233]
* HK414_10955: tRNA-Ser [K14233]
* HK414_07850: tRNA-Thr [K14234]
* HK414_02500: tRNA-Thr [K14234]
* HK414_22580: tRNA-Thr [K14234]
* HK414_02510: tRNA-Trp [K14235]
* HK414_02490: tRNA-Tyr [K14236]
* HK414_17750: tRNA-Val [K14237]
* HK414_16280: tRNA-Val [K14237]
* HK414_12375: tRNA-Val [K14237]
